Glycine, serine and threonine metabolism in an organism or community that the file does not name
Subsystem of allWorkspace (diCenzo-GC/Tn-Core), a genome-scale metabolic model of an organism or community that the file does not name. It holds 16 reactions and 16 genes.
The model file names no subsystems; reactions are grouped by the subsystem or pathway that their identifiers have in BiGG, VMH, KEGG or MetaCyc, so a group may be only a fragment of its pathway.

1. L-Homoserine:NADP+ oxidoreductase, EC 1.1.1.3
   NADP + L-Homoserine ⇌ H+ + NADPH + L-Aspartate4-semialdehyde  (cytosol)
   Genes: smc00293
   Note: PROTEIN_ASSOCIATION:thrA;KEGG_RID:R01775;PROTEIN_CLASS:1.1.1.3

2. L-Homoserine:NAD+ oxidoreductase, EC 1.1.1.3
   NAD + L-Homoserine ⇌ H+ + NADH + L-Aspartate4-semialdehyde  (cytosol)
   Genes: smc00293
   Note: PROTEIN_ASSOCIATION:thrA;KEGG_RID:R01773;PROTEIN_CLASS:1.1.1.3

3. D-Glycerate:NADP+ 2-oxidoreductase, EC 1.1.1.26, 1.1.1.29, 1.1.1.81
   NAD + Glycerate ⇌ H+ + NADH + Hydroxypyruvate  (cytosol)
   Genes: smc02849
   Note: PROTEIN_ASSOCIATION:(smc00340 or sma2137 or smc02849 or smc01943 or smb20535);KEGG_RID:R01388;PROTEIN_CLASS:1.1.1.29

4. L-Serine:pyruvate aminotransferase, EC 2.6.1.51
   Pyruvate + L-Serine ⇌ L-Alanine + Hydroxypyruvate  (cytosol)
   Genes: sma1495 and sma1495
   Note: PROTEIN_ASSOCIATION:(sma1495 and sma1495);KEGG_RID:R00585;PROTEIN_CLASS:2.6.1.51

5. ATP:L-homoserine O-phosphotransferase, EC 2.7.1.39
   ATP + L-Homoserine ⇌ ADP + O-Phospho-L-homoserine  (cytosol)
   Genes: smc00017
   Note: PROTEIN_ASSOCIATION:(sma1760 or thrB);KEGG_RID:R01771;PROTEIN_CLASS:2.7.1.39

6. O-Phospho-L-homoserine phospho-lyase (adding water), EC 4.2.3.1, 4.2.99.2
   H2O + O-Phospho-L-homoserine → L-Threonine + H+ + Phosphate  (cytosol)
   Genes: smc00077
   Note: PROTEIN_ASSOCIATION:(thrC2 or thrC1);KEGG_RID:R01466;PROTEIN_CLASS:4.2.99.2

7. L-Threonine:NAD+ oxidoreductase, EC 1.1.1.103
   L-Threonine + NAD ⇌ H+ + NADH + L-2-Amino-acetoacetate  (cytosol)
   Genes: smc01564
   Note: PROTEIN_ASSOCIATION:tdh;KEGG_RID:R01465;PROTEIN_CLASS:1.1.1.103

8. Succinyl-CoA:glycine C-succinyl-transferase(decarboxylating), EC 2.3.1.29
   Glycine + Acetyl-CoA ⇌ CoA + L-2-Amino-acetoacetate  (cytosol)
   Genes: smc01565
   Note: PROTEIN_ASSOCIATION:kbl;KEGG_RID:R00371;PROTEIN_CLASS:2.3.1.29

9. Succinyl-CoA:glycine C-succinyl-transferase(decarboxylating), EC 2.3.1.37
   Glycine + H+ + Succinyl-CoA → CoA + CO2 + 5-Aminolevulinate  (cytosol)
   Genes: smc03104
   Note: PROTEIN_ASSOCIATION:hemA;KEGG_RID:R00830;PROTEIN_CLASS:2.3.1.37

10. ATP:L-aspartate 4-phosphotransferase, EC 2.7.2.4
   H+ + ATP + L-Aspartate ⇌ ADP + 4-Phospho-L-aspartate  (cytosol)
   Genes: smc02438
   Note: PROTEIN_ASSOCIATION:lysC;KEGG_RID:R00480;PROTEIN_CLASS:2.7.2.4

11. L-Aspartate-4-semialdehyde:NADP+ oxidoreductase (phosphorylating), EC 1.2.1.11
   NADPH + 4-Phospho-L-aspartate → NADP + Phosphate + L-Aspartate4-semialdehyde  (cytosol)
   Genes: smc04410
   Note: PROTEIN_ASSOCIATION:asd;KEGG_RID:R02291;PROTEIN_CLASS:1.2.1.11

12. glycine:lipoylprotein oxidoreductase (decarboxylating and, EC 1.4.4.2
   Glycine + H+ + Lipoylprotein → CO2 + S-Aminomethyldihydrolipoylprotein  (cytosol)
   Genes: smc02049
   Note: PROTEIN_ASSOCIATION:gcvP;KEGG_RID:R03425;PROTEIN_CLASS:1.4.4.2

13. S-aminomethyldihydrolipoylprotein:(6S)-tetrahydrofolate, EC 2.1.2.10
   S-Aminomethyldihydrolipoylprotein + Tetrahydrofolate → NH3 + 5-10-Methylenetetrahydrofolate + Dihydrolipolprotein  (cytosol)
   Genes: smc02048 and smc02047
   Note: PROTEIN_ASSOCIATION:(gcvH and gcvT);KEGG_RID:R04125;PROTEIN_CLASS:2.1.2.10

14. 5,10-Methylenetetrahydrofolate:glycine hydroxymethyltransferase, EC 2.1.2.1
   Glycine + H2O + 5-10-Methylenetetrahydrofolate ⇌ L-Serine + Tetrahydrofolate  (cytosol)
   Genes: smc01770
   Note: PROTEIN_ASSOCIATION:(glyA2 or glyA);KEGG_RID:R00945;PROTEIN_CLASS:2.1.2.1

15. L-Serine hydro-lyase (adding indoleglycerol-phosphate), EC 4.2.1.20
   L-Serine + Indoleglycerol phosphate → H2O + Glyceraldehyde3-phosphate + L-Tryptophan  (cytosol)
   Genes: smc02765 and smc02766
   Note: PROTEIN_ASSOCIATION:(trpA and trpB);KEGG_RID:R02722;PROTEIN_CLASS:4.2.1.20

16. dihydrolipoylprotein:NAD+ oxidoreductase, EC 1.8.1.4
   NAD + Dihydrolipolprotein ⇌ H+ + NADH + Lipoylprotein  (cytosol)
   Genes: smc02048 and smc02049
   Note: PROTEIN_ASSOCIATION:(gcvH and gcvP);KEGG_RID:R03815;PROTEIN_CLASS:1.8.1.4